One subsystem of Path2Models BMID000000142206, a genome-scale metabolic model of Bacillus thuringiensis HD-789: 9 reactions and 5 genes.
The model assigns no subsystems; reactions are grouped by the KEGG pathway of their KEGG reaction, so a group may be only a fragment of its pathway. Arrows are two-way because the pipeline did not curate directions.

1. ATP:FMN adenylyltransferase, EC 2.7.7.2
   H(+) + ATP + flavin mononucleotide <=> diphosphate(3-) + FAD  (intracellular)
   Genes: BTF1_17335

2. GTP 7,8-8,9-dihydrolase (diphosphate-forming), EC 3.5.4.25
   3 H2O + GTP <=> 2 H(+) + diphosphate(3-) + formate + 2,5-diamino-4-hydroxy-6-(5-phosphonatoribosylamino)pyrimidine(3-)  (intracellular)
   Genes: BTF1_18880

3. 2,5-Diamino-6-hydroxy-4-(5-phosphoribosylamino)-pyrimidine 2-aminohydrolase, EC 3.5.4.26
   H(+) + H2O + 2,5-diamino-4-hydroxy-6-(5-phosphonatoribosylamino)pyrimidine(3-) <=> NH4(+) + 5-amino-6-(5-phospho-D-ribosylamino)uracil  (intracellular)
   Genes: BTF1_18870

4. 5-amino-6-(5-phosphoribitylamino)uracil:NADP+ 1'-oxidoreductase, EC 1.1.1.193
   H(+) + 5-amino-6-(5-phospho-D-ribosylamino)uracil + NADPH <=> 5-amino-6-(5-phospho-D-ribitylamino)uracil + NADP(+)  (intracellular)
   Genes: BTF1_18870

5. D-ribulose 5-phosphate formate-lyase (L-3,4-dihydroxybutan-2-one 4-phosphate-forming), EC 4.1.99.12
   H(+) + 1-deoxy-L-glycero-tetrulose 4-phosphate + formate <=> D-ribulose 5-phosphate(2-)  (intracellular)
   Genes: BTF1_18880

6. ATP:riboflavin 5'-phosphotransferase, EC 2.7.1.26
   H(+) + flavin mononucleotide + ADP <=> riboflavin + ATP  (intracellular)
   Genes: BTF1_17335

7. 6,7-Dimethyl-8-(1-D-ribityl)lumazine:6,7-dimethyl-8-(1-D-ribityl)lumazine 2,3-butanediyltransferase, EC 2.5.1.9
   H(+) + riboflavin + 5-amino-6-(D-ribitylamino)uracil <=> H(+) + 2 6,7-dimethyl-8-(1-D-ribityl)lumazine  (intracellular)
   Genes: BTF1_18875

8. 5-amino-6-(D-ribitylamino)uracil butanedionetransferase, EC 2.5.1.78, 2.5.1.9
   H(+) + 6,7-dimethyl-8-(1-D-ribityl)lumazine + 2 H2O + phosphate <=> H(+) + 1-deoxy-L-glycero-tetrulose 4-phosphate + 5-amino-6-(D-ribitylamino)uracil  (intracellular)
   Genes: BTF1_18885

9. CTP:riboflavin 5'-phosphotransferase, EC 2.7.1.161
   H(+) + CDP + flavin mononucleotide <=> riboflavin + CTP(3-)  (intracellular)
   Genes: BTF1_17335

Genes: BTF1_18880, BTF1_17335, BTF1_18870, BTF1_18885, BTF1_18875

Subsystem: Riboflavin metabolism